Degradation of aromatic compounds - Chlamydia psittaci 08DC60
KEGG pathway cht01220
Organism: Chlamydia psittaci 08DC60 (Prokaryotes > Bacteria > Chlamydiota > Chlamydia)
Derived from the reference map by orthology, which does not show that the pathway is active here.
Class: Pathway map

[Reactions]
Phenol => 4-Hydroxybenzoate. 4-Hydroxybenzoate <=> Phenol + CO2 (R01238, EC 4.1.1.61). Catalysed by flavin prenyltransferase: CPS0D_0566.
